C_beijerinckii_791 (DriesClose/Validation-PaRMMoSaHN): methanogenesis from acetate
Organism: an organism or community that the file does not name
4 reactions and 4 genes.

- Phosphate + Acetyl-CoA <=> CoA + Acetylphosphate in the cytosol. acetyl-CoA:phosphate acetyltransferase (EC 2.3.1.8), encoded by HFBJIN_06550.
- ATP + Acetate <=> ADP + Acetylphosphate in the cytosol. ATP:acetate phosphotransferase (EC 2.7.2.1), encoded by HFBJIN_06555.
- H+ + Acetyl-CoA + H4MPT => CoA + CO + 5-Methyl-H4MPT in the cytosol. carbon monoxide dehydrogenase/acetyl-CoA synthase (CODH/ACS) (EC 1.2.7.4), encoded by HFBJIN_15695 or HFBJIN_26120.
- H2O + CO + 2 Oxidizedferredoxin <=> 3 H+ + CO2 + 2 Reducedferredoxin in the cytosol. carbon-monoxide,water:ferredoxin oxidoreductase (EC 1.2.7.4), encoded by HFBJIN_15695 or HFBJIN_26120.